Drug metabolism - other enzymes in an organism or community that the file does not name
Subsystem of workspaceTestingODEs (franciscozorrilla/Chalmers-iGEM2018), a genome-scale metabolic model of an organism or community that the file does not name. It holds 3 reactions.

reaction | equation | compartment | EC | gene rule | PMID
R08221: 5'-deoxy-5-fluorocytidine aminohydrolase | H2O + 5'-Deoxy-5-fluorocytidine => Ammonium + 5'-Deoxy-5-fluorouridine | c_bth | 3.5.4.5 | - | -
R08232: ATP:5-fluorouridine 5'-phosphotransferase | ATP + 5-Fluorouridine => ADP + 5-Fluorouridine monophosphate | c_bth | 2.7.1.48 | - | -
R08244: 6-thioxanthine 5'-monophosphate:L-glutamine amido-ligase | ATP + L-Glutamine + H2O + 6-Thioxanthine 5'-monophosphate => AMP + L-Glutamate + Diphosphate + 6-Thioguanosine monophosphate | c_bth | 6.3.5.2 | - | -